Valine, leucine and isoleucine biosynthesis in Bacillus anthracis (strain A0248)
Subsystem of Path2Models BMID000000141854, a genome-scale metabolic model of Bacillus anthracis (strain A0248). It holds 24 reactions and 17 genes.
The model assigns no subsystems; reactions are grouped by the KEGG pathway of their KEGG reaction, so a group may be only a fragment of its pathway. Arrows are two-way because the pipeline did not curate directions.

- H2O + citraconate(2-) <=> D-erythro-3-methylmalate(2-) in the intracellular. R03898 (EC 4.2.1.35), encoded by BAA_1489 or BAA_1490. KEGG R03898.
- NADH(2-) + CO(2) + 2-oxobutanoate <=> D-erythro-3-methylmalate(2-) + NAD(+) in the intracellular. (2R,3S)-3-methylmalate:NAD+ oxidoreductase (EC 1.1.1.85, 1.1.1.n5), encoded by BAA_1488. KEGG R00994.
- H(+) + NADH(2-) + NH4(+) + 4-methyl-2-oxopentanoate <=> L-leucine zwitterion + H2O + NAD(+) in the intracellular. L-leucine:NAD+ oxidoreductase (deaminating) (EC 1.4.1.9), encoded by BAA_4406 or BAA_1483 or BAA_1918. KEGG R01088.
- 4-methyl-2-oxopentanoate + L-glutamate <=> L-leucine zwitterion + 2-oxoglutarate in the intracellular. L-Leucine:2-oxoglutarate aminotransferase (EC 2.6.1.42, 2.6.1.6, 2.6.1.67), encoded by BAA_1483 or BAA_1918 or BAA_4406. KEGG R01090.
- 3-methyl-2-oxobutanoate + L-glutamate <=> L-valine zwitterion + 2-oxoglutarate in the intracellular. L-Valine:2-oxoglutarate aminotransferase (EC 2.6.1.42, 2.6.1.6), encoded by BAA_1483 or BAA_1918 or BAA_4406. KEGG R01214.
- 2-oxoglutarate + L-isoleucine zwitterion <=> (S)-3-methyl-2-oxovalerate + L-glutamate in the intracellular. L-Isoleucine:2-oxoglutarate aminotransferase (EC 2.6.1.42, 2.6.1.67), encoded by BAA_1483 or BAA_1918 or BAA_4406. KEGG R02199.
- H2O + (S)-3-methyl-2-oxovalerate <=> (2R,3R)-2,3-dihydroxy-3-methylpentanoate in the intracellular. (R)-2,3-Dihydroxy-3-methylpentanoate hydro-lyase (EC 4.2.1.9), encoded by BAA_1922. KEGG R05070.
- H(+) + (R)-3-hydroxy-3-methyl-2-oxopentanoate + NADPH <=> (2R,3R)-2,3-dihydroxy-3-methylpentanoate + NADP(+) in the intracellular. (R)-2,3-Dihydroxy-3-methylpentanoate:NADP+ oxidoreductase (isomerizing) (EC 1.1.1.86), encoded by BAA_1486 or BAA_1921. KEGG R05068.
- H(+) + 3-hydroxy-3-methyl-2-oxobutanoate + NADPH <=> NADP(+) + 2,3-dihydroxy-3-methylbutanoate in the intracellular. (R)-2,3-Dihydroxy-3-methylbutanoate:NADP+ oxidoreductase (isomerizing) (EC 1.1.1.86), encoded by BAA_1486 or BAA_1921. KEGG R04440.
- 2,3-dihydroxy-3-methylbutanoate <=> H2O + 3-methyl-2-oxobutanoate in the intracellular. 2,3-Dihydroxy-3-methylbutanoate hydro-lyase (EC 4.2.1.9), encoded by BAA_1922. KEGG R01209, R04441.
- H2O + acetyl-CoA(4-) + 3-methyl-2-oxobutanoate <=> H(+) + CoA + (2S)-2-isopropylmalate(2-) in the intracellular. acetyl-CoA:3-methyl-2-oxobutanoate C-acetyltransferase (thioester-hydrolysing, carboxymethyl-forming) (EC 2.3.3.13, 4.1.3.12), encoded by BAA_1487. KEGG R01213.
- (2S)-2-isopropylmalate(2-) <=> 2-isopropylmaleate(2-) + H2O in the intracellular. 2-Isopropylmalate hydro-lyase (EC 4.2.1.33), encoded by BAA_1489 or BAA_1490. KEGG R03968.
- (2R,3S)-3-isopropylmalate(2-) <=> 2-isopropylmaleate(2-) + H2O in the intracellular. 3-Isopropylmalate hydro-lyase (EC 4.2.1.33), encoded by BAA_1489 or BAA_1490. KEGG R04001.
- H(+) + NADH(2-) + NH4(+) + 3-methyl-2-oxobutanoate <=> L-valine zwitterion + H2O + NAD(+) in the intracellular. L-Valine:NAD+ oxidoreductase(deaminating) (EC 1.4.1.23, 1.4.1.9), encoded by BAA_4406 or BAA_1483 or BAA_1918. KEGG R01434.
- H(+) + NADH(2-) + (2S)-2-isopropyl-3-oxosuccinate(2-) <=> NAD(+) + (2R,3S)-3-isopropylmalate(2-) in the intracellular. 3-Isopropylmalate:NAD+ oxidoreductase (EC 1.1.1.85), encoded by BAA_1488. KEGG R04426.
- H2O + L-isoleucine zwitterion + NAD(+) <=> H(+) + NADH(2-) + NH4(+) + (S)-3-methyl-2-oxovalerate in the intracellular. L-Isoleucine:NAD+ oxidoreductase(deaminating) (EC 1.4.1.9), encoded by BAA_4406 or BAA_1483 or BAA_1918. KEGG R02196.
- NH4(+) + 2-oxobutanoate <=> L-threonine zwitterion in the intracellular. L-threonine ammonia-lyase (2-oxobutanoate-forming) (EC 4.3.1.19), encoded by BAA_1923 or BAA_2526. KEGG R00996.
- 3-methyl-2-oxobutanoate + L-alanine zwitterion <=> L-valine zwitterion + pyruvate in the intracellular. L-Valine:pyruvate aminotransferase (EC 2.6.1.66), encoded by BAA_1483 or BAA_1918 or BAA_4406. KEGG R01215.
- H(+) + 2-oxobutanoate + pyruvate <=> (S)-2-hydroxy-2-ethyl-3-oxobutanoate + CO(2) in the intracellular. pyruvate:2-oxobutanoate acetaldehydetransferase (decarboxylating) (EC 2.2.1.6, 4.1.3.18), encoded by BAA_0972 or BAA_1484 or BAA_1485 or BAA_1919 or BAA_1920. KEGG R08648.
- (S)-2-hydroxy-2-ethyl-3-oxobutanoate <=> (R)-3-hydroxy-3-methyl-2-oxopentanoate in the intracellular. (S)-2-Aceto-2-hydroxybutanoate:NADP+ oxidoreductase (isomerizing) (EC 1.1.1.86, 5.4.99.3), encoded by BAA_1486 or BAA_1921. KEGG R05069.
- H(+) + 2 pyruvate <=> CO(2) + 2-acetyllactate in the intracellular. pyruvate:pyruvate acetaldehydetransferase (decarboxylating) (EC 2.2.1.6, 4.1.3.18), encoded by BAA_0972 or BAA_1484 or BAA_1485 or BAA_1919 or BAA_1920. KEGG R00006, R00226.
- 3-hydroxy-3-methyl-2-oxobutanoate <=> 2-acetyllactate in the intracellular. 2-Acetolactate methylmutase (EC 1.1.1.86, 5.4.99.3), encoded by BAA_1486 or BAA_1921. KEGG R03052, R05071.
- H(+) + (2S)-2-isopropyl-3-oxosuccinate(2-) <=> CO(2) + 4-methyl-2-oxopentanoate in the intracellular. R01652 (EC 1.1.1.85), encoded by BAA_1488. KEGG R01652.
- H2O + citraconate(2-) <=> D-citramalate(2-) in the intracellular. (R)-2-Methylmalate hydro-lyase (EC 4.2.1.35), encoded by BAA_1489 or BAA_1490. KEGG R03896.